AGORA 1.03 Bacillus licheniformis ATCC 14580: Oxidative phosphorylation
Organism: Bacillus licheniformis ATCC 14580
6 reactions and 13 genes.

reaction | equation | compartment | EC | gene rule | PMID
CCOuq: Cytochrome Cbb3 oxidase (Ubiquinol) | 4 H+ [cytosol] + 0.5 O2 [cytosol] + Ubiquinol-8 [cytosol] => H2O [cytosol] + 4 H+ [extracellular space] + Ubiquinone-8 [cytosol] | several | - | 279010.5.peg.3158 and 279010.5.peg.3159 and 279010.5.peg.3160 and 279010.5.peg.3161 | -
CYOmq: Cytochrome oxidase, proton pump (Menaquinol) | 4 H+ [cytosol] + Menaquinol 8 [cytosol] + 0.5 O2 [cytosol] => H2O [cytosol] + 4 H+ [extracellular space] + Menaquinone 8 [cytosol] | several | - | 279010.5.peg.3158 and 279010.5.peg.3159 and 279010.5.peg.3160 and 279010.5.peg.3161 | -
PPA: Inorganic Diphosphatase | H2O + Diphosphate => H+ + 2 phosphate | cytosol | 3.6.1.1 | g.649.peg.3333 or g.649.peg.3731 | -
CYO1b: cytochrome-c oxidase (2 protons) | 2 Ferrocytochrome C + 2 H+ + 0.5 O2 => 2 Ferricytochrome c + H2O | cytosol | - | g.649.peg.140 or g.649.peg.142 or g.649.peg.764 or g.649.peg.254 | -
CYOR3: Cytochrome-c reductase (menaquinol 7: 3 protons) | 2 Ferricytochrome c [cytosol] + H+ [cytosol] + Menaquinol 7 [cytosol] <=> 2 Ferrocytochrome C [cytosol] + 3 H+ [extracellular space] + Menaquinone 7 [cytosol] | several | - | g.649.peg.1746 and g.649.peg.1114 and g.649.peg.1353 | -
CYOO3: cytochrome-c oxidase (H+/e- = 2) | 2 Ferrocytochrome C [cytosol] + 6 H+ [cytosol] + 0.5 O2 [cytosol] => 2 Ferricytochrome c [cytosol] + H2O [cytosol] + 4 H+ [extracellular space] | several | 1.9.3.1 | g.649.peg.140 and g.649.peg.764 and g.649.peg.142 and g.649.peg.254 | -